AGORA2 Bacteroides eggerthii 1 2 48FAA: Drug metabolism
Organism: Bacteroides eggerthii 1 2 48FAA
13 reactions and 3 genes.

1. Glycerone Phosphate Phosphohydrolase (Fostamatinib), periplasmatic
   O2 [periplasm] + R788 (Fostamatinib) [periplasm] → Carbon dioxide [periplasm] + proton [cytosol] + hydrogenphosphate [cytosol] + R406 [periplasm]

2. Chloramphenicol Microbiota nitroreduction
   Chloramphenicol + proton + Nicotinamide adenine dinucleotide phosphate - reduced ⇌ Water + Nicotinamide adenine dinucleotide phosphate + Nitrosochloramphenicol  (cytosol)
   Genes: 665953.3.2863.peg

3. Clonazepam Microbiota nitroreduction
   Clonazepam + 3 proton + 3 Nicotinamide adenine dinucleotide phosphate - reduced ⇌ 7-Aminoclonazepam + 2 Water + 3 Nicotinamide adenine dinucleotide phosphate  (cytosol)
   Genes: 665953.3.2863.peg

4. Cytidine Deaminase (Gemcitabine)
   Gemcitabine + Water + proton → 2,2-Difluorodeoxyuridine + Ammonium  (cytosol)
   Genes: 665953.3.3081.peg

5. B-Galactosidase (Lactulose), Extracellular, periplasmatic
   Water + Lactulose → D-Fructose + D-Galactose  (periplasm)

6. Glycocholate hydrolysis by bile salt hydrolase (EC 3.5.1.24), periplasmatic
   glycocholate + Water → Cholate + Glycine + proton  (periplasm)

7. Beta-glucuronidase, heparin degradation, periplasmatic
   Water + Heparan sulfate degradation product 12 → D-glucuronate + Heparan sulfate degradation product 13  (periplasm)

8. Heparin Lyase I, extracellular, periplasmatic
   2 Water + heparan sulfate proteoglycan → Glucosamine 2,6-sulfate + 2 proton + Heparan sulfate degradation product 1 + Heparan sulfate degradation product 2  (periplasm)

9. H+/K+ Gastric/Non-Gastric P-ATPase And ABC ATPase, periplasmatic, EC 3.6.3.10, 3.6.3.12
   ATP [cytosol] + Water [cytosol] + potassium [periplasm] → ADP [cytosol] + proton [periplasm] + potassium [cytosol] + hydrogenphosphate [cytosol]

10. Nitrazepam Microbiota nitroreduction
   3 proton + 3 Nicotinamide adenine dinucleotide phosphate - reduced + Nitrazepam, Benzalin, Neozepam ⇌ 7-Amino Nitrozepam + 2 Water + 3 Nicotinamide adenine dinucleotide phosphate  (cytosol)
   Genes: 665953.3.2863.peg

11. Pyrimidine-Nucleoside Phosphorylase (Brivudine)
   2 Brivudine + O2 + 2 hydrogenphosphate → 2 (E)-5-(2-Bromovinyl)Uracil + 2 alpha-D-Ribose 1-phosphate  (cytosol)
   Genes: 665953.3.3324_17.peg

12. Pyrimidine-Nucleoside Phosphorylase (Sorivudine)
   hydrogenphosphate + Sorivudine → (E)-5-(2-Bromovinyl)Uracil + alpha-D-Ribose 1-phosphate  (cytosol)
   Genes: 665953.3.3324_17.peg

13. Xylan degradation, assumed extracellular, periplasmatic
   527 Water + Oat spelt xylan → 528 aldehydo-D-xylose  (periplasm)